One subsystem of 28026.1097 (emmamglass/ProbioticsAndWomensHealth), a genome-scale metabolic model of Bifidobacterium pseudocatenulatum: 17 reactions and 11 genes.
The model file names no subsystems; reactions are grouped by the subsystem or pathway that their identifiers have in BiGG, VMH, KEGG or MetaCyc, so a group may be only a fragment of its pathway.
The model names genes by KEGG entries, such as bpsc:BBPC_0592. These are probably homologs, not this organism's own genes.

1. Dihydroxy-Acid Dehydratase, EC 4.2.1.9
   2,3-Dihydroxy-3-methylvalerate => 3MOP + H2O  (cytosol)
   Genes: bpsc:BBPC_0592

2. (S)-2-acetolactate pyruvate-lyase (carboxylating), EC 2.2.1.6, 4.1.3.18
   2 Pyruvate + H+ => CO2 + (2S)-2-hydroxy-2-methyl-3-oxobutanoate  (cytosol)
   Genes: bka:AH68_01255 or bpsc:BBPC_0226

3. (R)-2,3-Dihydroxy-3-methylbutanoate:NADP+ oxidoreductase (isomerizing), EC 1.1.1.86
   NADPH + H+ + (2S)-2-hydroxy-2-methyl-3-oxobutanoate <=> NADP + (2R)-2,3-dihydroxy-3-methylbutanoate  (cytosol)
   Genes: bpsc:BBPC_0075 or bka:AH68_00465

4. (R)-2,3-Dihydroxy-3-methylbutanoate hydro-lyase, EC 4.2.1.9
   (2R)-2,3-dihydroxy-3-methylbutanoate => 3-Methyl-2-oxobutanoate + H2O  (cytosol)
   Genes: bpsc:BBPC_0592

5. Valine--Pyruvate Aminotransferase, EC 2.6.1.66
   Pyruvate + L-Valine <=> L-Alanine + 3-Methyl-2-oxobutanoate  (cytosol)
   Genes: bka:AH68_06470 or bpsc:BBPC_0939

6. 2-Isopropylmalate Synthase, EC 2.3.3.13, 4.1.3.12
   H2O + Acetyl-CoA + 3-Methyl-2-oxobutanoate => CoA + H+ + 2-Isopropylmalate  (cytosol)
   Genes: bpsc:BBPC_0155

7. Isopropylmalate Isomerase, EC 4.2.1.33
   2-Isopropylmalate <=> H2O + 2-Isopropylmaleate  (cytosol)
   Genes: bpsc:BBPC_0189 or bpsc:BBPC_0188

8. Isopropylmalate Isomerase, EC 4.2.1.33
   3-Isopropylmalate <=> 2-Isopropylmaleate + H2O  (cytosol)
   Genes: bpsc:BBPC_0189 or bpsc:BBPC_0188

9. (S)-2-Acetolactate methylmutase, EC 1.1.1.86, 5.4.99.3
   (2S)-2-hydroxy-2-methyl-3-oxobutanoate <=> 2-Oxo-3-hydroxyisovalerate  (cytosol)
   Genes: bpsc:BBPC_0075 or bka:AH68_00465

10. (R)-2,3-Dihydroxy-3-methylbutanoate:NADP+ oxidoreductase, EC 1.1.1.86
   NADP + 2,3-Dihydroxy-isovalerate <=> NADPH + H+ + 2-Oxo-3-hydroxyisovalerate  (cytosol)
   Genes: bpsc:BBPC_0075 or bka:AH68_00465

11. (R)-2,3-Dihydroxy-3-methylpentanoate:NADP+ oxidoreductase, EC 1.1.1.86
   NADP + 2,3-Dihydroxy-3-methylvalerate <=> NADPH + H+ + (R)-3-Hydroxy-3-methyl-2-oxopentanoate  (cytosol)
   Genes: bpsc:BBPC_0075 or bka:AH68_00465

12. (S)-2-Aceto-2-hydroxybutanoate:NADP+ oxidoreductase (isomerizing), EC 1.1.1.86, 5.4.99.3
   2-Aceto-2-hydroxybutanoate <=> (R)-3-Hydroxy-3-methyl-2-oxopentanoate  (cytosol)
   Genes: bpsc:BBPC_0075 or bka:AH68_00465

13. (R)-2-Methylmalate Hydro-Lyase, EC 4.2.1.35
   D-Citramalate <=> H2O + Citraconate  (cytosol)
   Genes: bpsc:BBPC_0189 or bpsc:BBPC_0188

14. 2-methylmaleate hydratase
   Citraconate + H2O <=> D-erythro-3-Methylmalate  (cytosol)
   Genes: bpsc:BBPC_0189 or bpsc:BBPC_0188

15. (2R,3S)-3-methylmalate:NAD+ oxidoreductase, EC 1.1.1.85
   NAD + D-erythro-3-Methylmalate => NADH + CO2 + 2-Oxobutyrate  (cytosol)
   Genes: bpsc:BBPC_1469

16. Acetolactate Synthase, EC 2.2.1.6
   Pyruvate + H+ + 2-Oxobutyrate <=> CO2 + 2-Aceto-2-hydroxybutanoate  (cytosol)
   Genes: bka:AH68_01255 or bpsc:BBPC_0226

17. (2R,3S)-3-isopropylmalate:NAD+ oxidoreductase, EC 1.1.1.85
   NAD + 3-Isopropylmalate <=> 2-isopropyl-3-oxosuccinate + NADH + H+  (cytosol)
   Genes: bpsc:BBPC_1469

Genes: bpsc:BBPC_0592, bka:AH68_01255, bpsc:BBPC_0226, bpsc:BBPC_0075, bka:AH68_00465, bka:AH68_06470, bpsc:BBPC_0939, bpsc:BBPC_0189, bpsc:BBPC_0188, bpsc:BBPC_1469, bpsc:BBPC_0155

Subsystem: Valine, leucine and isoleucine biosynthesis